One subsystem of iJS747 (opencobra/m_model_collection), a genome-scale metabolic model of Geobacter sulfurreducens PCA: 4 reactions and 3 genes.
The model file names no subsystems; reactions are grouped by the subsystem or pathway that their identifiers have in BiGG, VMH, KEGG or MetaCyc, so a group may be only a fragment of its pathway.

- nad + 3pg => h + nadh + 3php in the cytoplasm. phosphoglycerate dehydrogenase (EC 1.1.1.95), encoded by GSU1198.
- glu-L + 3php => pser-L + akg in the cytoplasm. phosphoserine transaminase (EC 2.6.1.52), encoded by GSU3260.
- h2o + pser-L => ser-L + pi in the cytoplasm. phosphoserine phosphatase (L-serine) (EC 3.1.3.3), no gene assigned.
- ser-L => pyr + nh4 in the cytoplasm. L-serine deaminase (EC 4.3.1.15, 4.3.1.17, 4.3.1.19), encoded by GSU0486.

Genes: GSU1198, GSU3260, GSU0486

Subsystem: Glycine and Serine Metabolism